A KEGG organism pathway
Organism: Mycobacterium avium subsp. paratuberculosis MAP4 (Prokaryotes > Bacteria > Actinomycetota > Mycobacterium)
Derived from the reference map by orthology, which does not show that the pathway is active here.
Only part of this genome's gene assignments is listed here.

## Reaction sequence 1
1) ADP => dADP. dADP + Thioredoxin disulfide + H2O <=> Thioredoxin + ADP (R02017, EC 1.17.4.1). Catalysed by ribonucleoside-diphosphate reductase alpha chain: MAP4_0698; ribonucleoside-diphosphate reductase beta chain: MAP4_0100, MAP4_0703.
2) dADP <=> dATP. ATP + dADP <=> ADP + dATP (R01137, EC 2.7.4.6). Catalysed by nucleoside-diphosphate kinase: MAP4_1556.
3) New starting compound: GDP => dGDP. dGDP + Thioredoxin disulfide + H2O <=> GDP + Thioredoxin (R02019, EC 1.17.4.1). Catalysed by ribonucleoside-diphosphate reductase alpha chain: MAP4_0698; ribonucleoside-diphosphate reductase beta chain: MAP4_0100, MAP4_0703.
4) dGDP <=> dGTP. ATP + dGDP <=> ADP + dGTP (R01857, EC 2.7.4.6). Catalysed by nucleoside-diphosphate kinase: MAP4_1556.
5) New starting compound: CDP => dCDP. dCDP + Thioredoxin disulfide + H2O <=> Thioredoxin + CDP (R02024, EC 1.17.4.1). Catalysed by ribonucleoside-diphosphate reductase alpha chain: MAP4_0698; ribonucleoside-diphosphate reductase beta chain: MAP4_0100, MAP4_0703.
6) dCDP <=> dCTP. ATP + dCDP <=> ADP + dCTP (R02326, EC 2.7.4.6). Catalysed by nucleoside-diphosphate kinase: MAP4_1556.
7) New starting compound: UDP <=> dUDP. dUDP + Thioredoxin disulfide + H2O <=> Thioredoxin + UDP (R02018, EC 1.17.4.1). Catalysed by ribonucleoside-diphosphate reductase alpha chain: MAP4_0698; ribonucleoside-diphosphate reductase beta chain: MAP4_0100, MAP4_0703.
8) dUDP <=> dUTP. ATP + dUDP <=> ADP + dUTP (R02331, EC 2.7.4.6). Catalysed by nucleoside-diphosphate kinase: MAP4_1556.

## Reaction sequence 2
1) UDP <=> dUDP. Reaction R02018 (MAP4_0698, MAP4_0100, MAP4_0703), as in step 7 of reaction sequence 1.
2) dUDP <=> dUTP. Reaction R02331 (MAP4_1556), as in step 8 of reaction sequence 1.
3) dUTP => dUMP. dUTP + H2O <=> dUMP + Diphosphate (R02100, EC 3.6.1.23). Catalysed by dUTP diphosphatase: MAP4_0998.
4) dUMP => dTMP. dUMP + 5,10-Methylenetetrahydrofolate <=> Dihydrofolate + dTMP (R02101, EC 2.1.1.45). Catalysed by thymidylate synthase: MAP4_0939. Alternatively: 5,10-Methylenetetrahydrofolate + dUMP + NADPH + H+ <=> Tetrahydrofolate + dTMP + NADP+ (R06613, EC 2.1.1.148). Catalysed by thymidylate synthase (FAD): MAP4_0943.
5) dTMP => dTDP. ATP + dTMP <=> ADP + dTDP (R02094, EC 2.7.4.9). Catalysed by dTMP kinase: MAP4_0423.
6) dTDP <=> dTTP. ATP + dTDP <=> ADP + dTTP (R02093, EC 2.7.4.6). Catalysed by nucleoside-diphosphate kinase: MAP4_1556.

## Reaction sequence 3
1) IMP => Xanthosine 5'-phosphate. IMP + NAD+ + H2O <=> Xanthosine 5'-phosphate + NADH + H+ (R01130, EC 1.1.1.205). Catalysed by IMP dehydrogenase: MAP4_4403, MAP4_4404.
2) Xanthosine 5'-phosphate => GMP. ATP + Xanthosine 5'-phosphate + Ammonia <=> AMP + Diphosphate + GMP (R01230, EC 6.3.5.2). Catalysed by GMP synthase (glutamine-hydrolysing): MAP4_0288. Alternatively: ATP + Xanthosine 5'-phosphate + L-Glutamine + H2O <=> AMP + Diphosphate + GMP + L-Glutamate (R01231, EC 6.3.5.2). Catalysed by GMP synthase (glutamine-hydrolysing): MAP4_0288.
3) GMP <=> GDP. ATP + GMP <=> ADP + GDP (R00332, EC 2.7.4.8). Catalysed by guanylate kinase: MAP4_2730.
4) GDP <=> GTP. ATP + GDP <=> ADP + GTP (R00330, EC 2.7.4.6). Catalysed by nucleoside-diphosphate kinase: MAP4_1556.

## Reaction sequence 4
1) UMP <=> UDP. ATP + UMP <=> ADP + UDP (R00158, EC 2.7.4.22). Catalysed by uridylate kinase: MAP4_0859.
2) UDP <=> UTP. ATP + UDP <=> ADP + UTP (R00156, EC 2.7.4.6). Catalysed by nucleoside-diphosphate kinase: MAP4_1556.
3) UTP => CTP. ATP + UTP + Ammonia <=> ADP + Orthophosphate + CTP (R00571, EC 6.3.4.2). Catalysed by CTP synthase: MAP4_2439. Alternatively: ATP + UTP + L-Glutamine + H2O <=> ADP + Orthophosphate + CTP + L-Glutamate (R00573, EC 6.3.4.2). Catalysed by CTP synthase: MAP4_2439.
4) CTP <=> CDP. ATP + CDP <=> ADP + CTP (R00570, EC 2.7.4.6). Catalysed by nucleoside-diphosphate kinase: MAP4_1556.

## Reaction sequence 5
1) IMP => N6-(1,2-Dicarboxyethyl)-AMP. GTP + IMP + L-Aspartate <=> GDP + Orthophosphate + N6-(1,2-Dicarboxyethyl)-AMP (R01135, EC 6.3.4.4). Catalysed by adenylosuccinate synthase: MAP4_3984.
2) N6-(1,2-Dicarboxyethyl)-AMP => AMP. N6-(1,2-Dicarboxyethyl)-AMP <=> Fumarate + AMP (R01083, EC 4.3.2.2). Catalysed by adenylosuccinate lyase: MAP4_3254.
3) AMP <=> ADP. ATP + AMP <=> 2 ADP (R00127, EC 2.7.4.3). Catalysed by adenylate kinase: MAP4_4324.
4) ADP <=> ATP. ATP + NDP <=> ADP + Nucleoside triphosphate (R00331, EC 2.7.4.6). Catalysed by nucleoside-diphosphate kinase: MAP4_1556.

## Further reactions
* Adenosine => Inosine. Adenosine + H2O <=> Inosine + Ammonia (R01560, EC 3.5.4.4). Catalysed by adenosine deaminase: MAP4_0341; purine-nucleoside/S-methyl-5'-thioadenosine phosphorylase / adenosine deaminase: MAP4_1935.
* Inosine <=> Hypoxanthine. Inosine + Orthophosphate <=> Hypoxanthine + alpha-D-Ribose 1-phosphate (R01863, EC 2.4.2.1). Catalysed by purine-nucleoside phosphorylase: MAP4_0350; purine-nucleoside/S-methyl-5'-thioadenosine phosphorylase / adenosine deaminase: MAP4_1935.
* Guanosine <=> Guanine. Guanosine + Orthophosphate <=> Guanine + alpha-D-Ribose 1-phosphate (R02147, EC 2.4.2.1). Catalysed by purine-nucleoside phosphorylase: MAP4_0350; purine-nucleoside/S-methyl-5'-thioadenosine phosphorylase / adenosine deaminase: MAP4_1935.
* Adenine <=> AMP. AMP + Diphosphate <=> Adenine + 5-Phospho-alpha-D-ribose 1-diphosphate (R00190, EC 2.4.2.7). Catalysed by adenine phosphoribosyltransferase: MAP4_2810.
* Hypoxanthine => IMP. IMP + Diphosphate <=> Hypoxanthine + 5-Phospho-alpha-D-ribose 1-diphosphate (R01132, EC 2.4.2.8). Catalysed by hypoxanthine phosphoribosyltransferase: MAP4_3428.
* GMP => IMP. IMP + Ammonia + NADP+ <=> GMP + NADPH + H+ (R01134, EC 1.7.1.7). Catalysed by GMP reductase: MAP4_2283.
* dGTP => Deoxyguanosine. dGTP + H2O <=> Deoxyguanosine + Triphosphate (R01856, EC 3.1.5.1). Catalysed by dGTPase: MAP4_1690.
* Deoxyguanosine <=> Guanine. Deoxyguanosine + Orthophosphate <=> Guanine + 2-Deoxy-D-ribose 1-phosphate (R01969, EC 2.4.2.1). Catalysed by purine-nucleoside phosphorylase: MAP4_0350.
* Guanine => GMP. GMP + Diphosphate <=> Guanine + 5-Phospho-alpha-D-ribose 1-diphosphate (R01229, EC 2.4.2.8). Catalysed by hypoxanthine phosphoribosyltransferase: MAP4_3428.
* dGMP <=> dGDP. ATP + dGMP <=> ADP + dGDP (R02090, EC 2.7.4.8). Catalysed by guanylate kinase: MAP4_2730.
* Uracil => UMP. UMP + Diphosphate <=> Uracil + 5-Phospho-alpha-D-ribose 1-diphosphate (R00966, EC 2.4.2.9). Catalysed by uracil phosphoribosyltransferase: MAP4_0348; pyrimidine operon attenuation protein / uracil phosphoribosyltransferase: MAP4_2739.
* CMP <=> CDP. ATP + CMP <=> ADP + CDP (R00512, EC 2.7.4.25). Catalysed by CMP/dCMP kinase: MAP4_2431.
* Cytidine => Uridine. Cytidine + H2O <=> Uridine + Ammonia (R01878, EC 3.5.4.5). Catalysed by cytidine deaminase: MAP4_0339.
* dUMP => dUDP. ATP + dUMP <=> ADP + dUDP (R02098, EC 2.7.4.9). Catalysed by dTMP kinase: MAP4_0423.
* dCMP <=> dCDP. ATP + dCMP <=> ADP + dCDP (R01665, EC 2.7.4.25). Catalysed by CMP/dCMP kinase: MAP4_2431.
* Deoxycytidine => Deoxyuridine. Deoxycytidine + H2O <=> Deoxyuridine + Ammonia (R02485, EC 3.5.4.5). Catalysed by cytidine deaminase: MAP4_0339.
* dCTP => dUTP. dCTP + H2O <=> dUTP + Ammonia (R02325, EC 3.5.4.13). Catalysed by dCTP deaminase: MAP4_3933.
* Thymidine <=> Thymine. Thymidine + Orthophosphate <=> Thymine + 2-Deoxy-D-ribose 1-phosphate (R01570, EC 2.4.2.4). Catalysed by thymidine phosphorylase: MAP4_0340.
* dTTP => dTMP. dTTP + H2O <=> dTMP + Diphosphate (R11323, EC 3.6.1.9, 3.6.1.-). Catalysed by nucleoside triphosphate diphosphatase: MAP4_2871; nucleoside triphosphate pyrophosphatase: MAP4_0381.
* Inosine => Hypoxanthine. Inosine + H2O <=> Hypoxanthine + D-Ribose (R01770, EC 3.2.2.1). Catalysed by purine nucleosidase: MAP4_0293.
* Adenosine <=> AMP. ATP + Adenosine <=> ADP + AMP (R00185, EC 2.7.1.20). Catalysed by adenosine kinase: MAP4_1886.
* Adenosine => Adenine. Adenosine + H2O <=> Adenine + D-Ribose (R01245, EC 3.2.2.1). Catalysed by purine nucleosidase: MAP4_0293.
* Adenosine <=> Adenine. Adenosine + Orthophosphate <=> Adenine + alpha-D-Ribose 1-phosphate (R01561, EC 2.4.2.1). Catalysed by purine-nucleoside phosphorylase: MAP4_0350; purine-nucleoside/S-methyl-5'-thioadenosine phosphorylase / adenosine deaminase: MAP4_1935.
* Xanthine => Xanthosine 5'-phosphate. Xanthosine 5'-phosphate + Diphosphate <=> Xanthine + 5-Phospho-alpha-D-ribose 1-diphosphate (R02142, EC 2.4.2.8). Catalysed by hypoxanthine phosphoribosyltransferase: MAP4_3428.
* Xanthosine => Xanthine. Xanthosine + H2O <=> Xanthine + D-Ribose (R02143, EC 3.2.2.1). Catalysed by purine nucleosidase: MAP4_0293.
* Xanthosine <=> Xanthine. Xanthosine + Orthophosphate <=> Xanthine + alpha-D-Ribose 1-phosphate (R02297, EC 2.4.2.1). Catalysed by purine-nucleoside phosphorylase: MAP4_0350.
* ATP => AMP. ATP + H2O <=> AMP + Diphosphate (R00087, EC 3.6.1.9). Catalysed by nucleoside triphosphate diphosphatase: MAP4_2871.
* GTP => GMP. GTP + H2O <=> GMP + Diphosphate (R00426, EC 3.6.1.9). Catalysed by nucleoside triphosphate diphosphatase: MAP4_2871.
* UTP => UMP. UTP + H2O <=> UMP + Diphosphate (R00662, EC 3.6.1.9, 3.6.1.-). Catalysed by nucleoside triphosphate diphosphatase: MAP4_2871; nucleoside triphosphate pyrophosphatase: MAP4_0381.
* CTP => CMP. CTP + H2O <=> CMP + Diphosphate (R00515, EC 3.6.1.9, 3.6.1.-). Catalysed by nucleoside triphosphate diphosphatase: MAP4_2871; nucleoside triphosphate pyrophosphatase: MAP4_0381.
* Guanosine => Guanine. Guanosine + H2O <=> Guanine + D-Ribose (R01677, EC 3.2.2.1). Catalysed by purine nucleosidase: MAP4_0293.
* XTP => Xanthosine 5'-phosphate. XTP + H2O <=> Xanthosine 5'-phosphate + Diphosphate (R02720, EC 3.6.1.66). Catalysed by XTP/dITP diphosphohydrolase: MAP4_1403.
* dIDP <=> dITP. ATP + dIDP <=> ADP + dITP (R03530, EC 2.7.4.6). Catalysed by nucleoside-diphosphate kinase: MAP4_1556.
* dITP => 2'-Deoxyinosine 5'-phosphate. dITP + H2O <=> 2'-Deoxyinosine 5'-phosphate + Diphosphate (R03531, EC 3.6.1.66). Catalysed by XTP/dITP diphosphohydrolase: MAP4_1403.
* Deoxyinosine <=> Hypoxanthine. Deoxyinosine + Orthophosphate <=> Hypoxanthine + 2-Deoxy-D-ribose 1-phosphate (R02748, EC 2.4.2.1). Catalysed by purine-nucleoside phosphorylase: MAP4_0350.
* IDP <=> ITP. ATP + IDP <=> ADP + ITP (R00722, EC 2.7.4.6). Catalysed by nucleoside-diphosphate kinase: MAP4_1556.
* dAMP <=> dADP. ATP + dAMP <=> ADP + dADP (R01547, EC 2.7.4.3). Catalysed by adenylate kinase: MAP4_4324.
* Deoxyadenosine => Deoxyinosine. Deoxyadenosine + H2O <=> Deoxyinosine + Ammonia (R02556, EC 3.5.4.4). Catalysed by adenosine deaminase: MAP4_0341.
* Deoxyadenosine <=> Adenine. Deoxyadenosine + Orthophosphate <=> Adenine + 2-Deoxy-D-ribose 1-phosphate (R02557, EC 2.4.2.1). Catalysed by purine-nucleoside phosphorylase: MAP4_0350.

The pathway described above: Nucleotide metabolism - Mycobacterium avium subsp. paratuberculosis MAP4
KEGG pathway mao01232
Class: Pathway map

## Modules complete in this genome
* Adenine ribonucleotide biosynthesis, IMP => ADP,ATP (M00049)
* Guanine ribonucleotide biosynthesis, IMP => GDP,GTP (M00050)
* Pyrimidine ribonucleotide biosynthesis, UMP => UDP/UTP,CDP/CTP (M00052)
* Deoxyribonucleotide biosynthesis, ADP/GDP/CDP/UDP => dATP/dGTP/dCTP/dUTP (M00053)
* Pyrimidine deoxyribonucleotide biosynthesis, UDP => dTTP (M00938)
